Exchange and demand reactions in Ruminococcus sp. CAG:563
Subsystem of 1262961.0 (lanl/friendlyNets), a genome-scale metabolic model of Ruminococcus sp. CAG:563. It holds 60 reactions.

Boundary reactions, extracellular space, both ways: L-methionine R-oxide; Pb; L-Proline; Na+; Cd2+; D-Allose; H2O; Cu2+; L-Leucine; H+; K+; Phosphate; L-Methionine; Zn2+; Melibiose; Spermidine; D-Methionine; Putrescine; Riboflavin; Fe2+; Maltose; Formate; Co2+; L-Methionine S-oxide; Hg2+; Mg; L-Isoleucine; BIOT; Uracil; L-Glutamine; L-Valine; fe3; O2; CO2.
Boundary reactions, cytosol, leaves the system: Biomass; glycogen(n-1); S-Adenosyl-4-methylthio-2-oxobutanoate.
Boundary reactions, extracellular space, enters the system: L-Lysine; NADP; Thiamin; Mn2+; Ciliatine; Deoxyadenosine; Folate; dATP; L-Tryptophan; AMP; Adenosine; Glycerol; GSH; Ca2+; CoA; GTP; 8-Amino-7-oxononanoate; Heme; Cl-; S-Adenosyl-L-methionine; 1,2-Diacyl-sn-glycerol dioctadecanoyl; Ala-Ala.
Boundary reactions, extracellular space, leaves the system: 7-8-Diaminononanoate.